AGORA2 Helicobacter pylori Hp P 25: O-glycan degradation
Organism: Helicobacter pylori Hp P 25
4 reactions and 1 gene.
Reactions are grouped by the subsystem they have in other AGORA2 strains.

1. GD1b synthase (GD1BS)
   CMP-N-acetyl-beta-neuraminate(2-) + ganglioside GM1 <-> CMP + GD1b + proton  (cytoplasm)
   Genes: AYS10_RS05700

2. GD2 synthase (GD2S)
   N-Acetyl-D-galactosaminyl-1,4-beta-N-acetylneuraminyl-2,3-alpha-D- galactosyl-1,4-beta-D-glucosylceramide + CMP-N-acetyl-beta-neuraminate(2-) <-> CMP + GD2 + proton  (cytoplasm)
   Genes: AYS10_RS05700

3. GQ1 synthase (GQ1S)
   CMP-N-acetyl-beta-neuraminate(2-) + GT1a <-> CMP + GQ1 + proton  (cytoplasm)
   Genes: AYS10_RS05700

4. GT1b synthase (GT1BS)
   CMP-N-acetyl-beta-neuraminate(2-) + N-acetylneuraminosyl-D-galactosyl-N-acetyl-D-galactosaminyl-(N-acetylneuraminosyl)-D-galactosyl-D-glucosylceramide dianion <-> CMP + GT1b + proton  (cytoplasm)
   Genes: AYS10_RS05700